guanosine ribonucleotides de novo biosynthesis in an organism or community that the file does not name
Subsystem of GCA_900537995.1 (dienerlab/2026_strain_course), a genome-scale metabolic model of an organism or community that the file does not name. It holds 19 reactions and 4 genes.

- ATP + 2'-Deoxy-5-hydroxymethylcytidine-5'-diphosphate <=> ADP + 2'-Deoxy-5-hydroxymethylcytidine-5'-triphosphate in the cytosol. ATP:2'-deoxy-5-hydroxymethylcytidine-5'-diphosphate phosphotransferase (EC 2.7.4.6), encoded by LR027880_1_3524. KEGG R00139; MetaNetX MNXR106405.
- ATP + UDP <=> ADP + UTP in the cytosol. ATP:UDP phosphotransferase (EC 2.7.4.6), encoded by LR027880_1_3524. KEGG R00156; MetaNetX MNXR101935.
- ATP + GDP <=> ADP + GTP in the cytosol. ATP:GDP phosphotransferase (EC 2.7.4.6), encoded by LR027880_1_3524. KEGG R00330; MetaNetX MNXR96119.
- ATP + NDP <=> ADP + NTP in the cytosol. ATP:nucleoside-diphosphate phosphotransferase (EC 2.7.4.6), encoded by LR027880_1_3524. KEGG R00331; MetaNetX MNXR106478.
- ATP + CDP <=> ADP + CTP in the cytosol. ATP:CDP phosphotransferase (EC 2.7.4.6), encoded by LR027880_1_3524. KEGG R00570; MetaNetX MNXR101936.
- ATP + IDP <=> ADP + ITP in the cytosol. ATP:IDP phosphotransferase (EC 2.7.4.6), encoded by LR027880_1_3524. KEGG R00722; MetaNetX MNXR101941.
- H2O + NAD + IMP <=> H+ + NADH + XMP in the cytosol. IMP:NAD+ oxidoreductase (EC 1.1.1.205), encoded by LR027880_1_2888. KEGG R01130; MetaNetX MNXR100830.
- NH3 + ATP + XMP => PPi + 3 H+ + AMP + GMP in the cytosol. Xanthosine-5'-phosphate:ammonia ligase (AMP-forming) (EC 6.3.5.2), encoded by LR027880_1_627. KEGG R01230; MetaNetX MNXR100383.
- H+ + ATP + GMP <=> ADP + GDP in the cytosol. ATP:GMP phosphotransferase (EC 2.7.4.8), encoded by LR027880_1_1838. KEGG R00332; MetaNetX MNXR100144.
- H2O + ATP + L-Glutamine + XMP => PPi + 3 H+ + AMP + L-Glutamate + GMP in the cytosol. Xanthosine-5'-phosphate:L-glutamine amido-ligase (AMP-forming) (EC 6.3.5.2), encoded by LR027880_1_627. KEGG R01231; MetaNetX MNXR100384.
- ATP + dADP <=> ADP + dATP in the cytosol. ATP:dADP phosphotransferase (EC 2.7.4.6), encoded by LR027880_1_3524. KEGG R01137; MetaNetX MNXR101940.
- H+ + ATP + dGMP <=> ADP + dGDP in the cytosol. ATP:(d)GMP phosphotransferase (EC 2.7.4.8), encoded by LR027880_1_1838. KEGG R02090; MetaNetX MNXR97320.
- ATP + dGDP <=> ADP + dGTP in the cytosol. ATP:dGDP phosphotransferase (EC 2.7.4.6), encoded by LR027880_1_3524. KEGG R01857; MetaNetX MNXR96118.
- ATP + dTDP <=> ADP + TTP in the cytosol. ATP:dTDP phosphotransferase (EC 2.7.4.6), encoded by LR027880_1_3524. KEGG R02093; MetaNetX MNXR101937.
- ATP + dCDP <=> ADP + dCTP in the cytosol. ATP:dCDP phosphotransferase (EC 2.7.4.6), encoded by LR027880_1_3524. KEGG R02326; MetaNetX MNXR101939.
- ATP + dUDP <=> ADP + dUTP in the cytosol. ATP:dUDP phosphotransferase (EC 2.7.4.6), encoded by LR027880_1_3524. KEGG R02331; MetaNetX MNXR101938.
- ATP + dIDP <=> ADP + dITP in the cytosol. ATP:dIDP phosphotransferase (EC 2.7.4.6), encoded by LR027880_1_3524. KEGG R03530; MetaNetX MNXR101934.
- H2O + NAD + 6-Thioinosine 5'-monophosphate <=> H+ + NADH + 6-Thioxanthine 5'-monophosphate in the cytosol. 6-thioinosine 5'-monophosphate:NAD+ oxidoreductase (EC 1.1.1.205), encoded by LR027880_1_2888. KEGG R08240; MetaNetX MNXR95106.
- H2O + ATP + L-Glutamine + 6-Thioxanthine 5'-monophosphate => PPi + 3 H+ + AMP + L-Glutamate + 6-Thioguanosine monophosphate in the cytosol. 6-thioxanthine 5'-monophosphate:L-glutamine amido-ligase (AMP-forming) (EC 6.3.5.2), encoded by LR027880_1_627. KEGG R08244; MetaNetX MNXR95107.